Glycolysis / Gluconeogenesis in Mycobacterium tuberculosis variant bovis BCG str. Pasteur 1173P2
Subsystem of No description (dengxiao01/model_contorl), a genome-scale metabolic model of Mycobacterium tuberculosis variant bovis BCG str. Pasteur 1173P2. It holds 6 reactions and 6 genes.
The model file names no subsystems; reactions are grouped by the subsystem or pathway that their identifiers have in BiGG, VMH, KEGG or MetaCyc, so a group may be only a fragment of its pathway.

1. mnxr147046, EC 3.1.3.11
   beta-D-fructose 1,6-bisphosphate + H2O <=> beta-D-fructose 6-phosphate + phosphate  (generic compartment 1)
   Genes: glpX;BCG_1159c

2. mnxr191159, EC 2.7.2.10, 2.7.2.3
   (2R)-3-phospho-glyceroyl phosphate + ADP <=> ATP + (2R)-3-phosphoglycerate  (generic compartment 1)
   Genes: pgk;BCG_1498

3. mnxr191943, EC 1.2.1.12, 1.2.1.13, 1.2.1.59
   NADH + (2R)-3-phospho-glyceroyl phosphate + H(+) <=> D-glyceraldehyde 3-phosphate + NAD(+) + phosphate  (generic compartment 1)
   Genes: gap;BCG_1497

4. mnxr146574, EC 5.3.1.1
   D-glyceraldehyde 3-phosphate <=> dihydroxyacetone phosphate  (generic compartment 1)
   Genes: tpiA;BCG_1499

5. mnxr97932, EC 4.2.1.11
   (2R)-2-phosphoglycerate <=> phosphoenolpyruvate + H2O  (generic compartment 1)
   Genes: eno;BCG_1080

6. mnxr188627, EC 4.1.1.32, 4.1.1.49
   GDP + CO2 + phosphoenolpyruvate <=> GTP + oxaloacetate  (generic compartment 1)
   Genes: pckG;BCG_0248